One subsystem of modelKMX_BGL (edkerk/pcSecYeastSpecies), a genome-scale metabolic model of an organism or community that the file does not name: 21465 reactions and 269 genes (part 95 of 97).
The model file names no subsystems; reactions are grouped by the subsystem or pathway that their identifiers have in BiGG, VMH, KEGG or MetaCyc, so a group may be only a fragment of its pathway.

20524. r_1463_9_rvs_complex_formation
   KLMA_50232_folding [cell envelope] => r 1463 9 rvs complex [cytoplasm]

20525. r_1464_15_fwd_complex_formation
   KLMA_60041_folding [cell envelope] => r 1464 15 fwd complex [cytoplasm]

20526. r_1464_15_rvs_complex_formation
   KLMA_60041_folding [cell envelope] => r 1464 15 rvs complex [cytoplasm]

20527. r_1464_18_fwd_complex_formation
   KLMA_30093_folding [cell envelope] => r 1464 18 fwd complex [cytoplasm]

20528. r_1464_18_rvs_complex_formation
   KLMA_30093_folding [cell envelope] => r 1464 18 rvs complex [cytoplasm]

20529. r_1464_19_fwd_complex_formation
   KLMA_20795_folding [cell envelope] => r 1464 19 fwd complex [cytoplasm]

20530. r_1464_19_rvs_complex_formation
   KLMA_20795_folding [cell envelope] => r 1464 19 rvs complex [cytoplasm]

20531. r_1464_1_fwd_complex_formation
   KLMA_70354_folding [cell envelope] => r 1464 1 fwd complex [cytoplasm]

20532. r_1464_1_rvs_complex_formation
   KLMA_70354_folding [cell envelope] => r 1464 1 rvs complex [cytoplasm]

20533. r_1464_20_fwd_complex_formation
   KLMA_20485_folding [cell envelope] => r 1464 20 fwd complex [cytoplasm]

20534. r_1464_20_rvs_complex_formation
   KLMA_20485_folding [cell envelope] => r 1464 20 rvs complex [cytoplasm]

20535. r_1464_23_fwd_complex_formation
   KLMA_50232_folding [cell envelope] => r 1464 23 fwd complex [cytoplasm]

20536. r_1464_23_rvs_complex_formation
   KLMA_50232_folding [cell envelope] => r 1464 23 rvs complex [cytoplasm]

20537. r_1464_24_fwd_complex_formation
   KLMA_10532_folding [cell envelope] => r 1464 24 fwd complex [cytoplasm]

20538. r_1464_24_rvs_complex_formation
   KLMA_10532_folding [cell envelope] => r 1464 24 rvs complex [cytoplasm]

20539. r_1464_25_fwd_complex_formation
   KLMA_50433_folding [cell envelope] => r 1464 25 fwd complex [cytoplasm]

20540. r_1464_25_rvs_complex_formation
   KLMA_50433_folding [cell envelope] => r 1464 25 rvs complex [cytoplasm]

20541. r_1464_3_fwd_complex_formation
   KLMA_40123_folding [cell envelope] => r 1464 3 fwd complex [cytoplasm]

20542. r_1464_3_rvs_complex_formation
   KLMA_40123_folding [cell envelope] => r 1464 3 rvs complex [cytoplasm]

20543. r_1464_6_fwd_complex_formation
   KLMA_10394_folding [cell envelope] => r 1464 6 fwd complex [cytoplasm]

20544. r_1464_6_rvs_complex_formation
   KLMA_10394_folding [cell envelope] => r 1464 6 rvs complex [cytoplasm]

20545. r_1464_7_fwd_complex_formation
   KLMA_10071_folding [cell envelope] => r 1464 7 fwd complex [cytoplasm]

20546. r_1464_7_rvs_complex_formation
   KLMA_10071_folding [cell envelope] => r 1464 7 rvs complex [cytoplasm]

20547. r_1464_8_fwd_complex_formation
   KLMA_80054_folding [cell envelope] => r 1464 8 fwd complex [cytoplasm]

20548. r_1464_8_rvs_complex_formation
   KLMA_80054_folding [cell envelope] => r 1464 8 rvs complex [cytoplasm]

20549. r_1465_15_fwd_complex_formation
   KLMA_30073_folding [cell envelope] => r 1465 15 fwd complex [cytoplasm]

20550. r_1465_15_rvs_complex_formation
   KLMA_30073_folding [cell envelope] => r 1465 15 rvs complex [cytoplasm]

20551. r_1465_17_fwd_complex_formation
   KLMA_50232_folding [cell envelope] => r 1465 17 fwd complex [cytoplasm]

20552. r_1465_17_rvs_complex_formation
   KLMA_50232_folding [cell envelope] => r 1465 17 rvs complex [cytoplasm]

20553. r_1465_18_fwd_complex_formation
   KLMA_10532_folding [cell envelope] => r 1465 18 fwd complex [cytoplasm]

20554. r_1465_18_rvs_complex_formation
   KLMA_10532_folding [cell envelope] => r 1465 18 rvs complex [cytoplasm]

20555. r_1465_2_fwd_complex_formation
   KLMA_40123_folding [cell envelope] => r 1465 2 fwd complex [cytoplasm]

20556. r_1465_2_rvs_complex_formation
   KLMA_40123_folding [cell envelope] => r 1465 2 rvs complex [cytoplasm]

20557. r_1465_5_fwd_complex_formation
   KLMA_10394_folding [cell envelope] => r 1465 5 fwd complex [cytoplasm]

20558. r_1465_5_rvs_complex_formation
   KLMA_10394_folding [cell envelope] => r 1465 5 rvs complex [cytoplasm]

20559. r_1465_6_fwd_complex_formation
   KLMA_10071_folding [cell envelope] => r 1465 6 fwd complex [cytoplasm]

20560. r_1465_6_rvs_complex_formation
   KLMA_10071_folding [cell envelope] => r 1465 6 rvs complex [cytoplasm]

20561. r_1465_7_fwd_complex_formation
   KLMA_80054_folding [cell envelope] => r 1465 7 fwd complex [cytoplasm]

20562. r_1465_7_rvs_complex_formation
   KLMA_80054_folding [cell envelope] => r 1465 7 rvs complex [cytoplasm]

20563. r_1466_1_fwd_complex_formation
   KLMA_70354_folding [cell envelope] => r 1466 1 fwd complex [cytoplasm]

20564. r_1466_1_rvs_complex_formation
   KLMA_70354_folding [cell envelope] => r 1466 1 rvs complex [cytoplasm]

20565. r_1466_2_fwd_complex_formation
   KLMA_60531_folding [cell envelope] => r 1466 2 fwd complex [cytoplasm]

20566. r_1466_2_rvs_complex_formation
   KLMA_60531_folding [cell envelope] => r 1466 2 rvs complex [cytoplasm]

20567. r_1466_4_fwd_complex_formation
   KLMA_60041_folding [cell envelope] => r 1466 4 fwd complex [cytoplasm]

20568. r_1466_4_rvs_complex_formation
   KLMA_60041_folding [cell envelope] => r 1466 4 rvs complex [cytoplasm]

20569. r_1466_5_fwd_complex_formation
   KLMA_30093_folding [cell envelope] => r 1466 5 fwd complex [cytoplasm]

20570. r_1466_5_rvs_complex_formation
   KLMA_30093_folding [cell envelope] => r 1466 5 rvs complex [cytoplasm]

20571. r_1466_6_fwd_complex_formation
   KLMA_20795_folding [cell envelope] => r 1466 6 fwd complex [cytoplasm]

20572. r_1466_6_rvs_complex_formation
   KLMA_20795_folding [cell envelope] => r 1466 6 rvs complex [cytoplasm]

20573. r_1466_7_fwd_complex_formation
   KLMA_20485_folding [cell envelope] => r 1466 7 fwd complex [cytoplasm]

20574. r_1466_7_rvs_complex_formation
   KLMA_20485_folding [cell envelope] => r 1466 7 rvs complex [cytoplasm]

20575. r_1466_9_fwd_complex_formation
   KLMA_50433_folding [cell envelope] => r 1466 9 fwd complex [cytoplasm]

20576. r_1466_9_rvs_complex_formation
   KLMA_50433_folding [cell envelope] => r 1466 9 rvs complex [cytoplasm]

20577. r_1467_11_fwd_complex_formation
   KLMA_60041_folding [cell envelope] => r 1467 11 fwd complex [cytoplasm]

20578. r_1467_11_rvs_complex_formation
   KLMA_60041_folding [cell envelope] => r 1467 11 rvs complex [cytoplasm]

20579. r_1467_12_fwd_complex_formation
   KLMA_30093_folding [cell envelope] => r 1467 12 fwd complex [cytoplasm]

20580. r_1467_12_rvs_complex_formation
   KLMA_30093_folding [cell envelope] => r 1467 12 rvs complex [cytoplasm]

20581. r_1467_13_fwd_complex_formation
   KLMA_20795_folding [cell envelope] => r 1467 13 fwd complex [cytoplasm]

20582. r_1467_13_rvs_complex_formation
   KLMA_20795_folding [cell envelope] => r 1467 13 rvs complex [cytoplasm]

20583. r_1467_14_fwd_complex_formation
   KLMA_20485_folding [cell envelope] => r 1467 14 fwd complex [cytoplasm]

20584. r_1467_14_rvs_complex_formation
   KLMA_20485_folding [cell envelope] => r 1467 14 rvs complex [cytoplasm]

20585. r_1467_17_fwd_complex_formation
   KLMA_50433_folding [cell envelope] => r 1467 17 fwd complex [cytoplasm]

20586. r_1467_17_rvs_complex_formation
   KLMA_50433_folding [cell envelope] => r 1467 17 rvs complex [cytoplasm]

20587. r_1467_1_fwd_complex_formation
   KLMA_70354_folding [cell envelope] => r 1467 1 fwd complex [cytoplasm]

20588. r_1467_1_rvs_complex_formation
   KLMA_70354_folding [cell envelope] => r 1467 1 rvs complex [cytoplasm]

20589. r_1467_4_fwd_complex_formation
   KLMA_60531_folding [cell envelope] => r 1467 4 fwd complex [cytoplasm]

20590. r_1467_4_rvs_complex_formation
   KLMA_60531_folding [cell envelope] => r 1467 4 rvs complex [cytoplasm]

20591. r_1468_15_fwd_complex_formation
   KLMA_30073_folding [cell envelope] => r 1468 15 fwd complex [cytoplasm]

20592. r_1468_15_rvs_complex_formation
   KLMA_30073_folding [cell envelope] => r 1468 15 rvs complex [cytoplasm]

20593. r_1468_17_fwd_complex_formation
   KLMA_50232_folding [cell envelope] => r 1468 17 fwd complex [cytoplasm]

20594. r_1468_17_rvs_complex_formation
   KLMA_50232_folding [cell envelope] => r 1468 17 rvs complex [cytoplasm]

20595. r_1468_18_fwd_complex_formation
   KLMA_10532_folding [cell envelope] => r 1468 18 fwd complex [cytoplasm]

20596. r_1468_18_rvs_complex_formation
   KLMA_10532_folding [cell envelope] => r 1468 18 rvs complex [cytoplasm]

20597. r_1468_2_fwd_complex_formation
   KLMA_40123_folding [cell envelope] => r 1468 2 fwd complex [cytoplasm]

20598. r_1468_2_rvs_complex_formation
   KLMA_40123_folding [cell envelope] => r 1468 2 rvs complex [cytoplasm]

20599. r_1468_5_fwd_complex_formation
   KLMA_10394_folding [cell envelope] => r 1468 5 fwd complex [cytoplasm]

20600. r_1468_5_rvs_complex_formation
   KLMA_10394_folding [cell envelope] => r 1468 5 rvs complex [cytoplasm]

20601. r_1468_6_fwd_complex_formation
   KLMA_10071_folding [cell envelope] => r 1468 6 fwd complex [cytoplasm]

20602. r_1468_6_rvs_complex_formation
   KLMA_10071_folding [cell envelope] => r 1468 6 rvs complex [cytoplasm]

20603. r_1468_7_fwd_complex_formation
   KLMA_80054_folding [cell envelope] => r 1468 7 fwd complex [cytoplasm]

20604. r_1468_7_rvs_complex_formation
   KLMA_80054_folding [cell envelope] => r 1468 7 rvs complex [cytoplasm]

20605. r_1469_15_fwd_complex_formation
   KLMA_30073_folding [cell envelope] => r 1469 15 fwd complex [cytoplasm]

20606. r_1469_15_rvs_complex_formation
   KLMA_30073_folding [cell envelope] => r 1469 15 rvs complex [cytoplasm]

20607. r_1469_17_fwd_complex_formation
   KLMA_50232_folding [cell envelope] => r 1469 17 fwd complex [cytoplasm]

20608. r_1469_17_rvs_complex_formation
   KLMA_50232_folding [cell envelope] => r 1469 17 rvs complex [cytoplasm]

20609. r_1469_18_fwd_complex_formation
   KLMA_10532_folding [cell envelope] => r 1469 18 fwd complex [cytoplasm]

20610. r_1469_18_rvs_complex_formation
   KLMA_10532_folding [cell envelope] => r 1469 18 rvs complex [cytoplasm]

20611. r_1469_2_fwd_complex_formation
   KLMA_40123_folding [cell envelope] => r 1469 2 fwd complex [cytoplasm]

20612. r_1469_2_rvs_complex_formation
   KLMA_40123_folding [cell envelope] => r 1469 2 rvs complex [cytoplasm]

20613. r_1469_3_fwd_complex_formation
   KLMA_60074_folding [cell envelope] => r 1469 3 fwd complex [cytoplasm]

20614. r_1469_3_rvs_complex_formation
   KLMA_60074_folding [cell envelope] => r 1469 3 rvs complex [cytoplasm]

20615. r_1469_5_fwd_complex_formation
   KLMA_10394_folding [cell envelope] => r 1469 5 fwd complex [cytoplasm]

20616. r_1469_5_rvs_complex_formation
   KLMA_10394_folding [cell envelope] => r 1469 5 rvs complex [cytoplasm]

20617. r_1469_6_fwd_complex_formation
   KLMA_10071_folding [cell envelope] => r 1469 6 fwd complex [cytoplasm]

20618. r_1469_6_rvs_complex_formation
   KLMA_10071_folding [cell envelope] => r 1469 6 rvs complex [cytoplasm]

20619. r_1469_7_fwd_complex_formation
   KLMA_80054_folding [cell envelope] => r 1469 7 fwd complex [cytoplasm]

20620. r_1469_7_rvs_complex_formation
   KLMA_80054_folding [cell envelope] => r 1469 7 rvs complex [cytoplasm]

20621. r_1470_10_fwd_complex_formation
   KLMA_10532_folding [cell envelope] => r 1470 10 fwd complex [cytoplasm]

20622. r_1470_10_rvs_complex_formation
   KLMA_10532_folding [cell envelope] => r 1470 10 rvs complex [cytoplasm]

20623. r_1470_1_fwd_complex_formation
   KLMA_40123_folding [cell envelope] => r 1470 1 fwd complex [cytoplasm]

20624. r_1470_1_rvs_complex_formation
   KLMA_40123_folding [cell envelope] => r 1470 1 rvs complex [cytoplasm]

20625. r_1470_2_fwd_complex_formation
   KLMA_60074_folding [cell envelope] => r 1470 2 fwd complex [cytoplasm]

20626. r_1470_2_rvs_complex_formation
   KLMA_60074_folding [cell envelope] => r 1470 2 rvs complex [cytoplasm]

20627. r_1470_3_fwd_complex_formation
   KLMA_10394_folding [cell envelope] => r 1470 3 fwd complex [cytoplasm]

20628. r_1470_3_rvs_complex_formation
   KLMA_10394_folding [cell envelope] => r 1470 3 rvs complex [cytoplasm]

20629. r_1470_4_fwd_complex_formation
   KLMA_10071_folding [cell envelope] => r 1470 4 fwd complex [cytoplasm]

20630. r_1470_4_rvs_complex_formation
   KLMA_10071_folding [cell envelope] => r 1470 4 rvs complex [cytoplasm]

20631. r_1470_5_fwd_complex_formation
   KLMA_80054_folding [cell envelope] => r 1470 5 fwd complex [cytoplasm]

20632. r_1470_5_rvs_complex_formation
   KLMA_80054_folding [cell envelope] => r 1470 5 rvs complex [cytoplasm]

20633. r_1470_7_fwd_complex_formation
   KLMA_30073_folding [cell envelope] => r 1470 7 fwd complex [cytoplasm]

20634. r_1470_7_rvs_complex_formation
   KLMA_30073_folding [cell envelope] => r 1470 7 rvs complex [cytoplasm]

20635. r_1470_9_fwd_complex_formation
   KLMA_50232_folding [cell envelope] => r 1470 9 fwd complex [cytoplasm]

20636. r_1470_9_rvs_complex_formation
   KLMA_50232_folding [cell envelope] => r 1470 9 rvs complex [cytoplasm]

20637. r_1471_16_fwd_complex_formation
   KLMA_30073_folding [cell envelope] => r 1471 16 fwd complex [cytoplasm]

20638. r_1471_16_rvs_complex_formation
   KLMA_30073_folding [cell envelope] => r 1471 16 rvs complex [cytoplasm]

20639. r_1472_16_fwd_complex_formation
   KLMA_30073_folding [cell envelope] => r 1472 16 fwd complex [cytoplasm]

20640. r_1472_16_rvs_complex_formation
   KLMA_30073_folding [cell envelope] => r 1472 16 rvs complex [cytoplasm]

20641. r_1473_15_fwd_complex_formation
   KLMA_30073_folding [cell envelope] => r 1473 15 fwd complex [cytoplasm]

20642. r_1473_15_rvs_complex_formation
   KLMA_30073_folding [cell envelope] => r 1473 15 rvs complex [cytoplasm]

20643. r_1473_18_fwd_complex_formation
   KLMA_50232_folding [cell envelope] => r 1473 18 fwd complex [cytoplasm]

20644. r_1473_18_rvs_complex_formation
   KLMA_50232_folding [cell envelope] => r 1473 18 rvs complex [cytoplasm]

20645. r_1473_19_fwd_complex_formation
   KLMA_10532_folding [cell envelope] => r 1473 19 fwd complex [cytoplasm]

20646. r_1473_19_rvs_complex_formation
   KLMA_10532_folding [cell envelope] => r 1473 19 rvs complex [cytoplasm]

20647. r_1473_2_fwd_complex_formation
   KLMA_40123_folding [cell envelope] => r 1473 2 fwd complex [cytoplasm]

20648. r_1473_2_rvs_complex_formation
   KLMA_40123_folding [cell envelope] => r 1473 2 rvs complex [cytoplasm]

20649. r_1473_3_fwd_complex_formation
   KLMA_60074_folding [cell envelope] => r 1473 3 fwd complex [cytoplasm]

20650. r_1473_3_rvs_complex_formation
   KLMA_60074_folding [cell envelope] => r 1473 3 rvs complex [cytoplasm]

20651. r_1473_5_fwd_complex_formation
   KLMA_10394_folding [cell envelope] => r 1473 5 fwd complex [cytoplasm]

20652. r_1473_5_rvs_complex_formation
   KLMA_10394_folding [cell envelope] => r 1473 5 rvs complex [cytoplasm]

20653. r_1473_6_fwd_complex_formation
   KLMA_10071_folding [cell envelope] => r 1473 6 fwd complex [cytoplasm]

20654. r_1473_6_rvs_complex_formation
   KLMA_10071_folding [cell envelope] => r 1473 6 rvs complex [cytoplasm]

20655. r_1473_7_fwd_complex_formation
   KLMA_80054_folding [cell envelope] => r 1473 7 fwd complex [cytoplasm]

20656. r_1473_7_rvs_complex_formation
   KLMA_80054_folding [cell envelope] => r 1473 7 rvs complex [cytoplasm]

20657. r_1474_15_fwd_complex_formation
   KLMA_30073_folding [cell envelope] => r 1474 15 fwd complex [cytoplasm]

20658. r_1474_15_rvs_complex_formation
   KLMA_30073_folding [cell envelope] => r 1474 15 rvs complex [cytoplasm]

20659. r_1474_18_fwd_complex_formation
   KLMA_50232_folding [cell envelope] => r 1474 18 fwd complex [cytoplasm]

20660. r_1474_18_rvs_complex_formation
   KLMA_50232_folding [cell envelope] => r 1474 18 rvs complex [cytoplasm]

20661. r_1474_19_fwd_complex_formation
   KLMA_10532_folding [cell envelope] => r 1474 19 fwd complex [cytoplasm]

20662. r_1474_19_rvs_complex_formation
   KLMA_10532_folding [cell envelope] => r 1474 19 rvs complex [cytoplasm]

20663. r_1474_2_fwd_complex_formation
   KLMA_40123_folding [cell envelope] => r 1474 2 fwd complex [cytoplasm]

20664. r_1474_2_rvs_complex_formation
   KLMA_40123_folding [cell envelope] => r 1474 2 rvs complex [cytoplasm]

20665. r_1474_3_fwd_complex_formation
   KLMA_60074_folding [cell envelope] => r 1474 3 fwd complex [cytoplasm]

20666. r_1474_3_rvs_complex_formation
   KLMA_60074_folding [cell envelope] => r 1474 3 rvs complex [cytoplasm]

20667. r_1474_5_fwd_complex_formation
   KLMA_10394_folding [cell envelope] => r 1474 5 fwd complex [cytoplasm]

20668. r_1474_5_rvs_complex_formation
   KLMA_10394_folding [cell envelope] => r 1474 5 rvs complex [cytoplasm]

20669. r_1474_6_fwd_complex_formation
   KLMA_10071_folding [cell envelope] => r 1474 6 fwd complex [cytoplasm]

20670. r_1474_6_rvs_complex_formation
   KLMA_10071_folding [cell envelope] => r 1474 6 rvs complex [cytoplasm]

20671. r_1474_7_fwd_complex_formation
   KLMA_80054_folding [cell envelope] => r 1474 7 fwd complex [cytoplasm]

20672. r_1474_7_rvs_complex_formation
   KLMA_80054_folding [cell envelope] => r 1474 7 rvs complex [cytoplasm]

20673. r_1475_15_fwd_complex_formation
   KLMA_30073_folding [cell envelope] => r 1475 15 fwd complex [cytoplasm]

20674. r_1475_15_rvs_complex_formation
   KLMA_30073_folding [cell envelope] => r 1475 15 rvs complex [cytoplasm]

20675. r_1475_16_fwd_complex_formation
   KLMA_50233_folding [cell envelope] => r 1475 16 fwd complex [cytoplasm]

20676. r_1475_16_rvs_complex_formation
   KLMA_50233_folding [cell envelope] => r 1475 16 rvs complex [cytoplasm]

20677. r_1475_17_fwd_complex_formation
   KLMA_50232_folding [cell envelope] => r 1475 17 fwd complex [cytoplasm]

20678. r_1475_17_rvs_complex_formation
   KLMA_50232_folding [cell envelope] => r 1475 17 rvs complex [cytoplasm]

20679. r_1475_18_fwd_complex_formation
   KLMA_10532_folding [cell envelope] => r 1475 18 fwd complex [cytoplasm]

20680. r_1475_18_rvs_complex_formation
   KLMA_10532_folding [cell envelope] => r 1475 18 rvs complex [cytoplasm]

20681. r_1475_1_fwd_complex_formation
   KLMA_80174_folding [cell envelope] => r 1475 1 fwd complex [cytoplasm]

20682. r_1475_1_rvs_complex_formation
   KLMA_80174_folding [cell envelope] => r 1475 1 rvs complex [cytoplasm]

20683. r_1475_2_fwd_complex_formation
   KLMA_40123_folding [cell envelope] => r 1475 2 fwd complex [cytoplasm]

20684. r_1475_2_rvs_complex_formation
   KLMA_40123_folding [cell envelope] => r 1475 2 rvs complex [cytoplasm]

20685. r_1475_3_fwd_complex_formation
   KLMA_60074_folding [cell envelope] => r 1475 3 fwd complex [cytoplasm]

20686. r_1475_3_rvs_complex_formation
   KLMA_60074_folding [cell envelope] => r 1475 3 rvs complex [cytoplasm]

20687. r_1475_4_fwd_complex_formation
   KLMA_10789_folding [cell envelope] => r 1475 4 fwd complex [cytoplasm]

20688. r_1475_4_rvs_complex_formation
   KLMA_10789_folding [cell envelope] => r 1475 4 rvs complex [cytoplasm]

20689. r_1475_5_fwd_complex_formation
   KLMA_10394_folding [cell envelope] => r 1475 5 fwd complex [cytoplasm]

20690. r_1475_5_rvs_complex_formation
   KLMA_10394_folding [cell envelope] => r 1475 5 rvs complex [cytoplasm]

20691. r_1475_6_fwd_complex_formation
   KLMA_10071_folding [cell envelope] => r 1475 6 fwd complex [cytoplasm]

20692. r_1475_6_rvs_complex_formation
   KLMA_10071_folding [cell envelope] => r 1475 6 rvs complex [cytoplasm]

20693. r_1475_7_fwd_complex_formation
   KLMA_80054_folding [cell envelope] => r 1475 7 fwd complex [cytoplasm]

20694. r_1475_7_rvs_complex_formation
   KLMA_80054_folding [cell envelope] => r 1475 7 rvs complex [cytoplasm]

20695. r_1477_1_fwd_complex_formation
   KLMA_40084_folding [cell envelope] => r 1477 1 fwd complex [cytoplasm]

20696. r_1477_1_rvs_complex_formation
   KLMA_40084_folding [cell envelope] => r 1477 1 rvs complex [cytoplasm]

20697. r_1477_2_fwd_complex_formation
   KLMA_50139_folding [cell envelope] => r 1477 2 fwd complex [cytoplasm]

20698. r_1477_2_rvs_complex_formation
   KLMA_50139_folding [cell envelope] => r 1477 2 rvs complex [cytoplasm]

20699. r_1478_19_fwd_complex_formation
   KLMA_50233_folding [cell envelope] => r 1478 19 fwd complex [cytoplasm]

20700. r_1478_19_rvs_complex_formation
   KLMA_50233_folding [cell envelope] => r 1478 19 rvs complex [cytoplasm]

20701. r_1478_1_fwd_complex_formation
   KLMA_80174_folding [cell envelope] => r 1478 1 fwd complex [cytoplasm]

20702. r_1478_1_rvs_complex_formation
   KLMA_80174_folding [cell envelope] => r 1478 1 rvs complex [cytoplasm]

20703. r_1478_28_fwd_complex_formation
   KLMA_40084_folding [cell envelope] => r 1478 28 fwd complex [cytoplasm]

20704. r_1478_28_rvs_complex_formation
   KLMA_40084_folding [cell envelope] => r 1478 28 rvs complex [cytoplasm]

20705. r_1478_29_fwd_complex_formation
   KLMA_50139_folding [cell envelope] => r 1478 29 fwd complex [cytoplasm]

20706. r_1478_29_rvs_complex_formation
   KLMA_50139_folding [cell envelope] => r 1478 29 rvs complex [cytoplasm]

20707. r_1478_4_fwd_complex_formation
   KLMA_10789_folding [cell envelope] => r 1478 4 fwd complex [cytoplasm]

20708. r_1478_4_rvs_complex_formation
   KLMA_10789_folding [cell envelope] => r 1478 4 rvs complex [cytoplasm]

20709. r_1479_15_fwd_complex_formation
   KLMA_50233_folding [cell envelope] => r 1479 15 fwd complex [cytoplasm]

20710. r_1479_15_rvs_complex_formation
   KLMA_50233_folding [cell envelope] => r 1479 15 rvs complex [cytoplasm]

20711. r_1479_19_fwd_complex_formation
   KLMA_20151_folding [cell envelope] => r 1479 19 fwd complex [cytoplasm]

20712. r_1479_19_rvs_complex_formation
   KLMA_20151_folding [cell envelope] => r 1479 19 rvs complex [cytoplasm]

20713. r_1479_1_fwd_complex_formation
   KLMA_80174_folding [cell envelope] => r 1479 1 fwd complex [cytoplasm]

20714. r_1479_1_rvs_complex_formation
   KLMA_80174_folding [cell envelope] => r 1479 1 rvs complex [cytoplasm]

20715. r_1479_20_fwd_complex_formation
   KLMA_40084_folding [cell envelope] => r 1479 20 fwd complex [cytoplasm]

20716. r_1479_20_rvs_complex_formation
   KLMA_40084_folding [cell envelope] => r 1479 20 rvs complex [cytoplasm]

20717. r_1479_21_fwd_complex_formation
   KLMA_50139_folding [cell envelope] => r 1479 21 fwd complex [cytoplasm]

20718. r_1479_21_rvs_complex_formation
   KLMA_50139_folding [cell envelope] => r 1479 21 rvs complex [cytoplasm]

20719. r_1479_6_fwd_complex_formation
   KLMA_10789_folding [cell envelope] => r 1479 6 fwd complex [cytoplasm]

20720. r_1479_6_rvs_complex_formation
   KLMA_10789_folding [cell envelope] => r 1479 6 rvs complex [cytoplasm]

20721. r_1480_10_fwd_complex_formation
   KLMA_80068_folding [cell envelope] => r 1480 10 fwd complex [cytoplasm]

20722. r_1480_10_rvs_complex_formation
   KLMA_80068_folding [cell envelope] => r 1480 10 rvs complex [cytoplasm]

20723. r_1480_1_fwd_complex_formation
   KLMA_70354_folding [cell envelope] => r 1480 1 fwd complex [cytoplasm]

20724. r_1480_1_rvs_complex_formation
   KLMA_70354_folding [cell envelope] => r 1480 1 rvs complex [cytoplasm]

20725. r_1480_2_fwd_complex_formation
   KLMA_60531_folding [cell envelope] => r 1480 2 fwd complex [cytoplasm]

20726. r_1480_2_rvs_complex_formation
   KLMA_60531_folding [cell envelope] => r 1480 2 rvs complex [cytoplasm]

20727. r_1480_4_fwd_complex_formation
   KLMA_60041_folding [cell envelope] => r 1480 4 fwd complex [cytoplasm]

20728. r_1480_4_rvs_complex_formation
   KLMA_60041_folding [cell envelope] => r 1480 4 rvs complex [cytoplasm]

20729. r_1480_5_fwd_complex_formation
   KLMA_30093_folding [cell envelope] => r 1480 5 fwd complex [cytoplasm]

20730. r_1480_5_rvs_complex_formation
   KLMA_30093_folding [cell envelope] => r 1480 5 rvs complex [cytoplasm]

20731. r_1480_6_fwd_complex_formation
   KLMA_20795_folding [cell envelope] => r 1480 6 fwd complex [cytoplasm]

20732. r_1480_6_rvs_complex_formation
   KLMA_20795_folding [cell envelope] => r 1480 6 rvs complex [cytoplasm]

20733. r_1480_7_fwd_complex_formation
   KLMA_20485_folding [cell envelope] => r 1480 7 fwd complex [cytoplasm]

20734. r_1480_7_rvs_complex_formation
   KLMA_20485_folding [cell envelope] => r 1480 7 rvs complex [cytoplasm]

20735. r_1480_8_fwd_complex_formation
   KLMA_50433_folding [cell envelope] => r 1480 8 fwd complex [cytoplasm]

20736. r_1480_8_rvs_complex_formation
   KLMA_50433_folding [cell envelope] => r 1480 8 rvs complex [cytoplasm]

20737. r_1481_1_fwd_complex_formation
   KLMA_40084_folding [cell envelope] => r 1481 1 fwd complex [cytoplasm]

20738. r_1481_1_rvs_complex_formation
   KLMA_40084_folding [cell envelope] => r 1481 1 rvs complex [cytoplasm]

20739. r_1481_2_fwd_complex_formation
   KLMA_50139_folding [cell envelope] => r 1481 2 fwd complex [cytoplasm]

20740. r_1481_2_rvs_complex_formation
   KLMA_50139_folding [cell envelope] => r 1481 2 rvs complex [cytoplasm]

20741. r_1482_1_fwd_complex_formation
   KLMA_70354_folding [cell envelope] => r 1482 1 fwd complex [cytoplasm]

20742. r_1482_1_rvs_complex_formation
   KLMA_70354_folding [cell envelope] => r 1482 1 rvs complex [cytoplasm]

20743. r_1482_2_fwd_complex_formation
   KLMA_60531_folding [cell envelope] => r 1482 2 fwd complex [cytoplasm]

20744. r_1482_2_rvs_complex_formation
   KLMA_60531_folding [cell envelope] => r 1482 2 rvs complex [cytoplasm]

20745. r_1482_3_fwd_complex_formation
   KLMA_60041_folding [cell envelope] => r 1482 3 fwd complex [cytoplasm]

20746. r_1482_3_rvs_complex_formation
   KLMA_60041_folding [cell envelope] => r 1482 3 rvs complex [cytoplasm]

20747. r_1482_4_fwd_complex_formation
   KLMA_30093_folding [cell envelope] => r 1482 4 fwd complex [cytoplasm]

20748. r_1482_4_rvs_complex_formation
   KLMA_30093_folding [cell envelope] => r 1482 4 rvs complex [cytoplasm]

20749. r_1482_5_fwd_complex_formation
   KLMA_20795_folding [cell envelope] => r 1482 5 fwd complex [cytoplasm]

20750. r_1482_5_rvs_complex_formation
   KLMA_20795_folding [cell envelope] => r 1482 5 rvs complex [cytoplasm]

20751. r_1482_6_fwd_complex_formation
   KLMA_20485_folding [cell envelope] => r 1482 6 fwd complex [cytoplasm]

20752. r_1482_6_rvs_complex_formation
   KLMA_20485_folding [cell envelope] => r 1482 6 rvs complex [cytoplasm]

20753. r_1482_7_fwd_complex_formation
   KLMA_50433_folding [cell envelope] => r 1482 7 fwd complex [cytoplasm]

20754. r_1482_7_rvs_complex_formation
   KLMA_50433_folding [cell envelope] => r 1482 7 rvs complex [cytoplasm]

20755. r_1482_8_fwd_complex_formation
   KLMA_80068_folding [cell envelope] => r 1482 8 fwd complex [cytoplasm]

20756. r_1482_8_rvs_complex_formation
   KLMA_80068_folding [cell envelope] => r 1482 8 rvs complex [cytoplasm]

20757. r_1483_1_fwd_complex_formation
   KLMA_70354_folding [cell envelope] => r 1483 1 fwd complex [cytoplasm]

20758. r_1483_1_rvs_complex_formation
   KLMA_70354_folding [cell envelope] => r 1483 1 rvs complex [cytoplasm]

20759. r_1483_2_fwd_complex_formation
   KLMA_60531_folding [cell envelope] => r 1483 2 fwd complex [cytoplasm]

20760. r_1483_2_rvs_complex_formation
   KLMA_60531_folding [cell envelope] => r 1483 2 rvs complex [cytoplasm]

20761. r_1483_3_fwd_complex_formation
   KLMA_60041_folding [cell envelope] => r 1483 3 fwd complex [cytoplasm]

20762. r_1483_3_rvs_complex_formation
   KLMA_60041_folding [cell envelope] => r 1483 3 rvs complex [cytoplasm]

20763. r_1483_4_fwd_complex_formation
   KLMA_30093_folding [cell envelope] => r 1483 4 fwd complex [cytoplasm]

20764. r_1483_4_rvs_complex_formation
   KLMA_30093_folding [cell envelope] => r 1483 4 rvs complex [cytoplasm]

20765. r_1483_5_fwd_complex_formation
   KLMA_20795_folding [cell envelope] => r 1483 5 fwd complex [cytoplasm]

20766. r_1483_5_rvs_complex_formation
   KLMA_20795_folding [cell envelope] => r 1483 5 rvs complex [cytoplasm]

20767. r_1483_6_fwd_complex_formation
   KLMA_20485_folding [cell envelope] => r 1483 6 fwd complex [cytoplasm]

20768. r_1483_6_rvs_complex_formation
   KLMA_20485_folding [cell envelope] => r 1483 6 rvs complex [cytoplasm]

20769. r_1483_7_fwd_complex_formation
   KLMA_50433_folding [cell envelope] => r 1483 7 fwd complex [cytoplasm]

20770. r_1483_7_rvs_complex_formation
   KLMA_50433_folding [cell envelope] => r 1483 7 rvs complex [cytoplasm]

20771. r_1483_8_fwd_complex_formation
   KLMA_80068_folding [cell envelope] => r 1483 8 fwd complex [cytoplasm]

20772. r_1483_8_rvs_complex_formation
   KLMA_80068_folding [cell envelope] => r 1483 8 rvs complex [cytoplasm]

20773. r_1484_1_fwd_complex_formation
   KLMA_40084_folding [cell envelope] => r 1484 1 fwd complex [cytoplasm]

20774. r_1484_1_rvs_complex_formation
   KLMA_40084_folding [cell envelope] => r 1484 1 rvs complex [cytoplasm]

20775. r_1484_2_fwd_complex_formation
   KLMA_50139_folding [cell envelope] => r 1484 2 fwd complex [cytoplasm]

20776. r_1484_2_rvs_complex_formation
   KLMA_50139_folding [cell envelope] => r 1484 2 rvs complex [cytoplasm]

20777. r_1485_1_fwd_complex_formation
   KLMA_70354_folding [cell envelope] => r 1485 1 fwd complex [cytoplasm]

20778. r_1485_1_rvs_complex_formation
   KLMA_70354_folding [cell envelope] => r 1485 1 rvs complex [cytoplasm]

20779. r_1485_2_fwd_complex_formation
   KLMA_60531_folding [cell envelope] => r 1485 2 fwd complex [cytoplasm]

20780. r_1485_2_rvs_complex_formation
   KLMA_60531_folding [cell envelope] => r 1485 2 rvs complex [cytoplasm]

20781. r_1485_3_fwd_complex_formation
   KLMA_30093_folding [cell envelope] => r 1485 3 fwd complex [cytoplasm]

20782. r_1485_3_rvs_complex_formation
   KLMA_30093_folding [cell envelope] => r 1485 3 rvs complex [cytoplasm]

20783. r_1485_4_fwd_complex_formation
   KLMA_20795_folding [cell envelope] => r 1485 4 fwd complex [cytoplasm]

20784. r_1485_4_rvs_complex_formation
   KLMA_20795_folding [cell envelope] => r 1485 4 rvs complex [cytoplasm]

20785. r_1485_5_fwd_complex_formation
   KLMA_50433_folding [cell envelope] => r 1485 5 fwd complex [cytoplasm]

20786. r_1485_5_rvs_complex_formation
   KLMA_50433_folding [cell envelope] => r 1485 5 rvs complex [cytoplasm]

20787. r_1485_6_fwd_complex_formation
   KLMA_80068_folding [cell envelope] => r 1485 6 fwd complex [cytoplasm]

20788. r_1485_6_rvs_complex_formation
   KLMA_80068_folding [cell envelope] => r 1485 6 rvs complex [cytoplasm]

20789. r_1486_1_fwd_complex_formation
   KLMA_70354_folding [cell envelope] => r 1486 1 fwd complex [cytoplasm]

20790. r_1486_1_rvs_complex_formation
   KLMA_70354_folding [cell envelope] => r 1486 1 rvs complex [cytoplasm]

20791. r_1486_2_fwd_complex_formation
   KLMA_60531_folding [cell envelope] => r 1486 2 fwd complex [cytoplasm]

20792. r_1486_2_rvs_complex_formation
   KLMA_60531_folding [cell envelope] => r 1486 2 rvs complex [cytoplasm]

20793. r_1486_3_fwd_complex_formation
   KLMA_30093_folding [cell envelope] => r 1486 3 fwd complex [cytoplasm]

20794. r_1486_3_rvs_complex_formation
   KLMA_30093_folding [cell envelope] => r 1486 3 rvs complex [cytoplasm]

20795. r_1486_4_fwd_complex_formation
   KLMA_20795_folding [cell envelope] => r 1486 4 fwd complex [cytoplasm]

20796. r_1486_4_rvs_complex_formation
   KLMA_20795_folding [cell envelope] => r 1486 4 rvs complex [cytoplasm]

20797. r_1486_5_fwd_complex_formation
   KLMA_50433_folding [cell envelope] => r 1486 5 fwd complex [cytoplasm]

20798. r_1486_5_rvs_complex_formation
   KLMA_50433_folding [cell envelope] => r 1486 5 rvs complex [cytoplasm]

20799. r_1486_6_fwd_complex_formation
   KLMA_80068_folding [cell envelope] => r 1486 6 fwd complex [cytoplasm]

20800. r_1486_6_rvs_complex_formation
   KLMA_80068_folding [cell envelope] => r 1486 6 rvs complex [cytoplasm]

20801. r_1488_1_fwd_complex_formation
   KLMA_80071_folding [cell envelope] => r 1488 1 fwd complex [cytoplasm]

20802. r_1488_1_rvs_complex_formation
   KLMA_80071_folding [cell envelope] => r 1488 1 rvs complex [cytoplasm]

20803. r_1488_2_fwd_complex_formation
   KLMA_40096_folding [cell envelope] => r 1488 2 fwd complex [cytoplasm]

20804. r_1488_2_rvs_complex_formation
   KLMA_40096_folding [cell envelope] => r 1488 2 rvs complex [cytoplasm]

20805. r_1488_3_fwd_complex_formation
   KLMA_20544_folding [cell envelope] => r 1488 3 fwd complex [cytoplasm]

20806. r_1488_3_rvs_complex_formation
   KLMA_20544_folding [cell envelope] => r 1488 3 rvs complex [cytoplasm]

20807. r_1489_1_complex_formation
   KLMA_80174_folding [cell envelope] => r 1489 1 complex [cytoplasm]

20808. r_1489_15_complex_formation
   KLMA_50233_folding [cell envelope] => r 1489 15 complex [cytoplasm]

20809. r_1489_17_complex_formation
   KLMA_40096_folding [cell envelope] => r 1489 17 complex [cytoplasm]

20810. r_1489_18_complex_formation
   KLMA_20544_folding [cell envelope] => r 1489 18 complex [cytoplasm]

20811. r_1489_19_complex_formation
   KLMA_20151_folding [cell envelope] => r 1489 19 complex [cytoplasm]

20812. r_1489_20_complex_formation
   KLMA_40084_folding [cell envelope] => r 1489 20 complex [cytoplasm]

20813. r_1489_21_complex_formation
   KLMA_50139_folding [cell envelope] => r 1489 21 complex [cytoplasm]

20814. r_1489_6_complex_formation
   KLMA_10789_folding [cell envelope] => r 1489 6 complex [cytoplasm]

20815. r_1489_8_complex_formation
   KLMA_80071_folding [cell envelope] => r 1489 8 complex [cytoplasm]

20816. r_1490_10_fwd_complex_formation
   KLMA_80071_folding [cell envelope] => r 1490 10 fwd complex [cytoplasm]

20817. r_1490_10_rvs_complex_formation
   KLMA_80071_folding [cell envelope] => r 1490 10 rvs complex [cytoplasm]

20818. r_1490_11_rvs_complex_formation
   KLMA_10009_folding [cell envelope] => r 1490 11 rvs complex [cytoplasm]

20819. r_1490_12_rvs_complex_formation
   KLMA_30001_folding [cell envelope] => r 1490 12 rvs complex [cytoplasm]

20820. r_1490_13_rvs_complex_formation
   KLMA_50001_folding [cell envelope] => r 1490 13 rvs complex [cytoplasm]

20821. r_1490_15_rvs_complex_formation
   KLMA_60558_folding [cell envelope] => r 1490 15 rvs complex [cytoplasm]

20822. r_1490_16_rvs_complex_formation
   KLMA_70001_folding [cell envelope] => r 1490 16 rvs complex [cytoplasm]

20823. r_1490_17_fwd_complex_formation
   KLMA_30093_folding [cell envelope] => r 1490 17 fwd complex [cytoplasm]

20824. r_1490_17_rvs_complex_formation
   KLMA_30093_folding [cell envelope] => r 1490 17 rvs complex [cytoplasm]

20825. r_1490_18_fwd_complex_formation
   KLMA_20795_folding [cell envelope] => r 1490 18 fwd complex [cytoplasm]

20826. r_1490_18_rvs_complex_formation
   KLMA_20795_folding [cell envelope] => r 1490 18 rvs complex [cytoplasm]

20827. r_1490_19_fwd_complex_formation
   KLMA_50233_folding [cell envelope] => r 1490 19 fwd complex [cytoplasm]

20828. r_1490_19_rvs_complex_formation
   KLMA_50233_folding [cell envelope] => r 1490 19 rvs complex [cytoplasm]

20829. r_1490_1_fwd_complex_formation
   KLMA_70354_folding [cell envelope] => r 1490 1 fwd complex [cytoplasm]

20830. r_1490_1_rvs_complex_formation
   KLMA_70354_folding [cell envelope] => r 1490 1 rvs complex [cytoplasm]

20831. r_1490_21_fwd_complex_formation
   KLMA_50433_folding [cell envelope] => r 1490 21 fwd complex [cytoplasm]

20832. r_1490_21_rvs_complex_formation
   KLMA_50433_folding [cell envelope] => r 1490 21 rvs complex [cytoplasm]

20833. r_1490_22_fwd_complex_formation
   KLMA_40096_folding [cell envelope] => r 1490 22 fwd complex [cytoplasm]

20834. r_1490_22_rvs_complex_formation
   KLMA_40096_folding [cell envelope] => r 1490 22 rvs complex [cytoplasm]

20835. r_1490_23_fwd_complex_formation
   KLMA_20544_folding [cell envelope] => r 1490 23 fwd complex [cytoplasm]

20836. r_1490_23_rvs_complex_formation
   KLMA_20544_folding [cell envelope] => r 1490 23 rvs complex [cytoplasm]

20837. r_1490_24_fwd_complex_formation
   KLMA_20151_folding [cell envelope] => r 1490 24 fwd complex [cytoplasm]

20838. r_1490_24_rvs_complex_formation
   KLMA_20151_folding [cell envelope] => r 1490 24 rvs complex [cytoplasm]

20839. r_1490_25_fwd_complex_formation
   KLMA_40084_folding [cell envelope] => r 1490 25 fwd complex [cytoplasm]

20840. r_1490_25_rvs_complex_formation
   KLMA_40084_folding [cell envelope] => r 1490 25 rvs complex [cytoplasm]

20841. r_1490_26_fwd_complex_formation
   KLMA_50139_folding [cell envelope] => r 1490 26 fwd complex [cytoplasm]

20842. r_1490_26_rvs_complex_formation
   KLMA_50139_folding [cell envelope] => r 1490 26 rvs complex [cytoplasm]

20843. r_1490_27_fwd_complex_formation
   KLMA_80068_folding [cell envelope] => r 1490 27 fwd complex [cytoplasm]

20844. r_1490_27_rvs_complex_formation
   KLMA_80068_folding [cell envelope] => r 1490 27 rvs complex [cytoplasm]

20845. r_1490_2_fwd_complex_formation
   KLMA_80174_folding [cell envelope] => r 1490 2 fwd complex [cytoplasm]

20846. r_1490_2_rvs_complex_formation
   KLMA_80174_folding [cell envelope] => r 1490 2 rvs complex [cytoplasm]

20847. r_1490_7_fwd_complex_formation
   KLMA_10789_folding [cell envelope] => r 1490 7 fwd complex [cytoplasm]

20848. r_1490_7_rvs_complex_formation
   KLMA_10789_folding [cell envelope] => r 1490 7 rvs complex [cytoplasm]

20849. r_1490_8_fwd_complex_formation
   KLMA_60531_folding [cell envelope] => r 1490 8 fwd complex [cytoplasm]

20850. r_1490_8_rvs_complex_formation
   KLMA_60531_folding [cell envelope] => r 1490 8 rvs complex [cytoplasm]

20851. r_1491_1_fwd_complex_formation
   KLMA_70354_folding [cell envelope] => r 1491 1 fwd complex [cytoplasm]

20852. r_1491_1_rvs_complex_formation
   KLMA_70354_folding [cell envelope] => r 1491 1 rvs complex [cytoplasm]

20853. r_1491_2_fwd_complex_formation
   KLMA_60531_folding [cell envelope] => r 1491 2 fwd complex [cytoplasm]

20854. r_1491_2_rvs_complex_formation
   KLMA_60531_folding [cell envelope] => r 1491 2 rvs complex [cytoplasm]

20855. r_1491_3_fwd_complex_formation
   KLMA_30093_folding [cell envelope] => r 1491 3 fwd complex [cytoplasm]

20856. r_1491_3_rvs_complex_formation
   KLMA_30093_folding [cell envelope] => r 1491 3 rvs complex [cytoplasm]

20857. r_1491_4_fwd_complex_formation
   KLMA_20795_folding [cell envelope] => r 1491 4 fwd complex [cytoplasm]

20858. r_1491_4_rvs_complex_formation
   KLMA_20795_folding [cell envelope] => r 1491 4 rvs complex [cytoplasm]

20859. r_1491_5_fwd_complex_formation
   KLMA_50433_folding [cell envelope] => r 1491 5 fwd complex [cytoplasm]

Subsystem: Transport